One subsystem of filtered-Reactions.tbl (DriesClose/Validation-PaRMMoSaHN), a genome-scale metabolic model of an organism or community that the file does not name: 3 reactions and 1 gene.

1. ATP:pyridoxal 5'-phosphotransferase, EC 2.7.1.35
   ATP + Pyridoxal => H+ + ADP + Pyridoxal phosphate  (cytosol)
   Genes: MAHDIM_02825
   KEGG R00174; MetaNetX MNXR103361

2. ATP:pyridoxine 5'-phosphotransferase, EC 2.7.1.35
   ATP + Pyridoxol => H+ + ADP + Pyridoxine phosphate  (cytosol)
   Genes: MAHDIM_02825
   KEGG R01909; MetaNetX MNXR103362

3. ATP:pyridoxal 5'-phosphotransferase, EC 2.7.1.35
   ATP + PM => H+ + ADP + Pyridoxamine phosphate  (cytosol)
   Genes: MAHDIM_02825
   KEGG R02493; MetaNetX MNXR103357

Subsystem: pyridoxal 5'-phosphate salvage I